Nitrogen metabolism - Bifidobacterium longum DJO10A
KEGG pathway blj00910
Organism: Bifidobacterium longum DJO10A (Prokaryotes > Bacteria > Actinomycetota > Bifidobacterium)
The steps and any description are KEGG's general ones. This genome's genes are matched to them by orthology.
Class: Metabolism > Energy metabolism

Reactions
  Ammonia => L-Glutamine. ATP + L-Glutamate + Ammonia <=> ADP + Orthophosphate + L-Glutamine (R00253, EC 6.3.1.2). Catalysed by glutamine synthetase: glnA1 (BLD_0159), glnA2 (BLD_0828).
  L-Glutamate <=> Ammonia. L-Glutamate + NADP+ + H2O <=> 2-Oxoglutarate + Ammonia + NADPH + H+ (R00248, EC 1.4.1.13, 1.4.1.4). Catalysed by glutamate dehydrogenase (NADP+): gdhA (BLD_1427); glutamate synthase (NADPH) large chain: gltB (BLD_0567); glutamate synthase (NADPH) small chain: gltD1 (BLD_0566).
  L-Glutamine => L-Glutamate. 2 L-Glutamate + NADP+ <=> L-Glutamine + 2-Oxoglutarate + NADPH + H+ (R00114, EC 1.4.1.13). Catalysed by glutamate synthase (NADPH) large chain: gltB; glutamate synthase (NADPH) small chain: gltD1.
  CO2 => HCO3-. HCO3- + H+ <=> CO2 + H2O (R10092, EC 4.2.1.1). Catalysed by carbonic anhydrase: cynT (BLD_1408).
